ecoli1 (iGEM-IISERP/Dry-Lab-2021): Alternate Carbon Metabolism
Organism: Escherichia coli str. K-12 substr. MG1655
233 reactions and 231 genes.

- Alpha-D-Ribose 1-phosphate <-> Alpha-D-Ribose 5-phosphate in the cytosol. Phosphopentomutase (EC 5.4.2, 5.4.2.2, 5.4.2.7), encoded by deoB [b4383].
- Alpha-D-Ribose 5-phosphate + H2O -> D-Ribose + Phosphate in the cytosol. Ribose 5-phosphate phosphatase, encoded by ybiV [b0822] or yqaB [b2690] or umpH [b0675] or hxpA [b2293] or yidA [b3697].
- D-Ribose + ATP -> Alpha-D-Ribose 5-phosphate + H+ + ADP in the cytosol. Ribokinase (EC 2.7.1.15), encoded by rbsK [b3752].
- D-Ribulose 5-phosphate <-> D-Arabinose 5-phosphate in the cytosol. Arabinose-5-phosphate isomerase (EC 5.3.1.13), encoded by kdsD [b3197] or gutQ [b2708].
- L-Rhamnose <-> L-Rhamnulose in the cytosol. L-rhamnose isomerase (EC 5.3.1.14), encoded by rhaA [b3903].
- ATP + L-Rhamnulose -> H+ + ADP + L-Rhamnulose 1-phosphate in the cytosol. Rhamnulokinase (EC 2.7.1.5), encoded by rhaB [b3904].
- L-Rhamnulose 1-phosphate <-> Dihydroxyacetone phosphate + L-Lactaldehyde in the cytosol. Rhamnulose-1-phosphate aldolase (EC 4.1.2.19), encoded by rhaD [b3902].
- D-Tagatose 1,6-biphosphate <-> Dihydroxyacetone phosphate + Glyceraldehyde 3-phosphate in the cytosol. Tagatose-bisphosphate aldolase (EC 4.1.2.40), encoded by (kbaZ [b3132] and kbaY [b3137]) or (gatZ [b2095] and gatY [b2096]).
- Glycerol 3-phosphate + NADP+ <-> Dihydroxyacetone phosphate + H+ + NADPH in the cytosol. Glycerol-3-phosphate dehydrogenase (NADP) (EC 1.1.1.94), encoded by gpsA [b3608].
- L-Fuculose 1-phosphate <-> Dihydroxyacetone phosphate + L-Lactaldehyde in the cytosol. L-fuculose 1-phosphate aldolase (EC 4.1.2.17), encoded by ygbL [b2738] or fucA [b2800].
- Dihydroxyacetone phosphate + H2O -> Phosphate + Dihydroxyacetone in the cytosol. Alkaline phosphatase (EC 3.1.3, 3.1.3.1, 3.1.3.2), encoded by yqaB [b2690].
- Phosphoenolpyruvate + Dihydroxyacetone -> Dihydroxyacetone phosphate + Pyruvate in the cytosol. Dihydroxyacetone phosphotransferase (EC 2.7.1.121), encoded by dhaK [b1200] and dhaM [b1198] and ptsI [b2416] and ptsH [b2415] and dhaL [b1199].
- 2-Dehydro-3-deoxy-D-galactonate 6-phosphate <-> Glyceraldehyde 3-phosphate + Pyruvate in the cytosol. 2-dehydro-3-deoxy-6-phosphogalactonate aldolase (EC 4.1.2.21, 4.1.2.55), encoded by dgoA [b4477].
- Glyceraldehyde 3-phosphate + H2O -> D-Glyceraldehyde + Phosphate in the cytosol. Glyceraldehyde-3-phosphate phosphatase, encoded by hxpB [b1727].
- D-Glyceraldehyde + H+ + NADH -> NAD+ + Glycerol in the cytosol. Alcohol dehydrogenase (glycerol) (EC 1.1.1.21, 1.1.1.72), encoded by adhP [b1478] or adhE [b1241]. Closed in the default model.
- ATP + Glycerol -> H+ + Glycerol 3-phosphate + ADP in the cytosol. Glycerol kinase (EC 2.7.1.30), encoded by glpK [b3926].
- Glycerol 3-phosphate + H2O -> Phosphate + Glycerol in the cytosol. Glycerol-3-phosphatase (EC 3.1.3.2, 3.1.3.21), encoded by ybiV [b0822] or umpH [b0675].
- NAD+ + Glycerol -> H+ + Dihydroxyacetone + NADH in the cytosol. Glycerol dehydrogenase (EC 1.1.1.6), encoded by gldA [b3945].
- Methylisocitrate <-> Succinate + Pyruvate in the cytosol. Methylisocitrate lyase (EC 4.1.3.30), encoded by prpB [b0331].
- 2-dehydro-3-deoxy-D-arabinonate <-> Pyruvate + Glycolaldehyde in the cytosol. 2-dehydro-3-deoxy-D-arabinonate Aldolase, encoded by yjhH [b4298] or yagE [b0268].
- 2-dehydro-3-deoxy-L-rhamnonate <-> L-Lactaldehyde + Pyruvate in the cytosol. 2-keto-3-deoxy-L-rhamnonate aldolase, encoded by yfaU [b2245].
- H+ + L-Lactaldehyde + NADH <-> NAD+ + (S)-Propane-1,2-diol in the cytosol. Lacaldehyde reductase (S-propane-1,2-diol forming) (EC 1.1.1.77), encoded by fucO [b2799].
- NAD+ + L-Lactaldehyde + H2O -> 2 H+ + L-Lactate + NADH in the cytosol. Lactaldehyde dehydrogenase (EC 1.2.1.22), encoded by aldA [b1415].
- H+ + L-Lactaldehyde + NADPH -> NADP+ + (S)-Propane-1,2-diol in the cytosol. Lacaldehyde reductase (S-propane-1,2-diol forming), encoded by yahK [b0325].
- Propanoyl-CoA + Succinate -> Propionate (n-C3:0) + Succinyl-CoA in the cytosol. Propanoyl-CoA: succinate CoA-transferase (EC 2.8.3.1), encoded by scpC [b2920].
- ATP + Propionate (n-C3:0) + CoA -> ADP + Phosphate + Propanoyl-CoA in the cytosol. Acetate-CoA ligase (ADP-forming) (EC 6.2.1.13), encoded by acs [b4069] or prpE [b0335].
- Phosphate + Propanoyl-CoA -> Propanoyl phosphate + CoA in the cytosol. Phosphate acetyltransferase (EC 2.3.1.222, 2.3.1.8), encoded by pta [b2297]. Closed in the default model.
- Propanoyl phosphate + ADP <-> ATP + Propionate (n-C3:0) in the cytosol. Propionate kinase (EC 2.7.2.15), encoded by tdcD [b3115].
- Propanoyl-CoA + H2O + Oxaloacetate -> H+ + 2-Methylcitrate + CoA in the cytosol. 2-methylcitrate synthase (EC 2.3.3.5), encoded by prpC [b0333].
- 2-Methylcitrate -> Cis-2-Methylaconitate + H2O in the cytosol. 2-methylcitrate dehydratase (EC 4.2.1.79), encoded by prpD [b0334].
- Cis-2-Methylaconitate + H2O <-> Methylisocitrate in the cytosol. 2-methylisocitrate dehydratase (EC 4.2.1.99), encoded by acnB [b0118].
- Propanoyl-CoA + NADP+ <-> H+ + NADPH + Propenoyl-CoA in the cytosol. Propanoyl-CoA:NADP+ 2-oxidoreductase (EC 1.3.1.-, 1.3.1.84), encoded by yhdH [b3253].
- Succinyl-CoA -> (S)-Methylmalonyl-CoA in the cytosol. Methylmalonyl-CoA mutase, encoded by scpA [b2917].
- H+ + (S)-Methylmalonyl-CoA -> Propanoyl-CoA + CO2 in the cytosol. Methylmalonyl-CoA decarboxylase (EC 4.1.1.41, 4.1.1.9), encoded by scpB [b2919].
- L-tartrate -> H2O + Oxaloacetate in the cytosol. L(+)-tartrate dehydratase (EC 4.2.1.32), encoded by ttdB [b3062] and ttdA [b3061].
- D-Mannonate -> 2-Dehydro-3-deoxy-D-gluconate + H2O in the cytosol. D-mannonate hydrolyase (EC 4.2.1.8), encoded by uxuA [b4322].
- 2-Dehydro-3-deoxy-D-gluconate + ATP -> H+ + ADP + 2-Dehydro-3-deoxy-D-gluconate 6-phosphate in the cytosol. 2-dehydro-3-deoxygluconokinase (EC 2.7.1.178, 2.7.1.45), encoded by kdgK [b3526].
- D-Altronate -> 2-Dehydro-3-deoxy-D-gluconate + H2O in the cytosol. Altronate hydrolase (EC 4.2.1.7), encoded by uxaA [b3091].
- D-Mannose 1-phosphate <-> D-Mannose 6-phosphate in the cytosol. Phosphomannomutase (EC 5.4.2.8), encoded by cpsG [b2048].
- D-Mannose 6-phosphate <-> D-Fructose 6-phosphate in the cytosol. Mannose-6-phosphate isomerase (EC 5.3.1.8), encoded by manA [b1613].
- NAD+ + D-Sorbitol 6-phosphate <-> H+ + D-Fructose 6-phosphate + NADH in the cytosol. Sorbitol-6-phosphate dehydrogenase (EC 1.1.1.140), encoded by srlD [b2705].
- NAD+ + D-Mannitol 1-phosphate <-> H+ + D-Fructose 6-phosphate + NADH in the cytosol. Mannitol-1-phosphate 5-dehydrogenase (EC 1.1.1.17), encoded by mtlD [b3600].
- H2O + D-Fructose 6-phosphate -> D-Fructose + Phosphate in the cytosol. D-fructose 6-phosphate phosphatase, encoded by ybiV [b0822] or yidA [b3697] or yqaB [b2690] or hxpA [b2293] or yigL [b3826].
- D-Glucose <-> D-Fructose in the cytosol. Xylose isomerase (EC 5.3.1.5), encoded by xylA [b3565].
- D-Fructose + ATP -> H+ + ADP + D-Fructose 6-phosphate in the cytosol. Hexokinase (D-fructose:ATP) (EC 2.7.1.1, 2.7.1.4), encoded by mak [b0394].
- Allulose 6-phosphate <-> D-Fructose 6-phosphate in the cytosol. Allulose 6-phosphate epimerase (EC 5.1.3, 5.1.3.-), encoded by alsE [b4085].
- H2O + D-Mannose 6-phosphate -> Phosphate + D-Mannose in the cytosol. Mannose 6-phosphate phosphatase, encoded by ybiV [b0822] or hxpB [b1727] or yidA [b3697] or yigL [b3826].
- ATP + D-Mannose -> H+ + ADP + D-Mannose 6-phosphate in the cytosol. Hexokinase (D-mannose:ATP) (EC 2.7.1.1, 2.7.1.7), no gene assigned.
- UDPglucose <-> UDPgalactose in the cytosol. UDPglucose 4-epimerase (EC 5.1.3.2), encoded by galE [b0759].
- Alpha-D-Galactose 1-phosphate + UDPglucose <-> UDPgalactose + D-Glucose 1-phosphate in the cytosol. UDPglucose--hexose-1-phosphate uridylyltransferase (EC 2.7.7.12), encoded by galT [b0758].
- D-Glucose 1-phosphate <-> D-Glucose 6-phosphate in the cytosol. Phosphoglucomutase (EC 5.4.2.2, 5.4.2.5, 5.4.2.8), encoded by yqaB [b2690] or pgm [b0688] or ycjU [b1317].
- UDPglucose + D-Glucose 6-phosphate -> H+ + Alpha,alpha'-Trehalose 6-phosphate + UDP in the cytosol. Alpha,alpha-trehalose-phosphate synthase (UDP-forming) (EC 2.4.1.15), encoded by otsA [b1896].
- H2O + Alpha,alpha'-Trehalose 6-phosphate -> D-Glucose + D-Glucose 6-phosphate in the cytosol. Trehalose-6-phosphate hydrolase (EC 3.2.1.122, 3.2.1.93), encoded by treC [b4239].
- Fructoselysine Phosphate + H2O <-> L-Lysine + D-Glucose 6-phosphate in the cytosol. Fructoselysine phosphate deglycase, encoded by frlB [b3371].
- Acetyl-CoA + D-Glucose <-> 6-Acetyl-D-glucose + CoA in the cytosol. D-glucose O-acetyltransferase (EC 2.3.1.79), encoded by maa [b0459].
- H2O + Alpha,alpha'-Trehalose 6-phosphate -> Phosphate + Trehalose in the cytosol. Trehalose-phosphatase (EC 3.1.3.12), encoded by otsB [b1897].
- Trehalose + H2O -> 2 D-Glucose in the cytosol. Alpha,alpha-trehalase (EC 3.2.1.28), encoded by treF [b3519].
- Phosphate + Maltoheptaose <-> D-Glucose 1-phosphate + Maltohexaose in the cytosol. Maltodextrin phosphorylase (maltoheptaose) (EC 2.4.1.1), encoded by malP [b3417].
- Phosphate + Maltohexaose <-> D-Glucose 1-phosphate + Maltopentaose in the cytosol. Maltodextrin phosphorylase (maltohexaose) (EC 2.4.1.1), encoded by malP [b3417].
- Phosphate + Maltopentaose <-> D-Glucose 1-phosphate + Maltotetraose in the cytosol. Maltodextrin phosphorylase (maltopentaose) (EC 2.4.1.1), encoded by malP [b3417].
- Maltotetraose + H2O -> D-Glucose + Maltotriose in the cytosol. Maltodextrin glucosidase (maltotetraose), encoded by malZ [b0403].
- H2O + Maltotriose -> Maltose + D-Glucose in the cytosol. Maltodextrin glucosidase (maltotriose) (EC 3.2.1.20), encoded by malZ [b0403].
- Maltose + Maltopentaose -> D-Glucose + Maltohexaose in the cytosol. Amylomaltase (maltopentaose) (EC 2.4.1.25), encoded by malQ [b3416].
- Maltohexaose + H2O -> D-Glucose + Maltopentaose in the cytosol. Maltodextrin glucosidase (maltohexaose) (EC 3.2.1.20), encoded by malZ [b0403].
- Maltopentaose + H2O -> D-Glucose + Maltotetraose in the cytosol. Maltodextrin glucosidase (maltopentaose) (EC 3.2.1.20, 3.2.1.74), encoded by malZ [b0403].
- Maltose + Maltotetraose -> D-Glucose + Maltopentaose in the cytosol. Amylomaltase (maltotetraose) (EC 2.4.1.25), encoded by malQ [b3416].
- Maltose + Maltohexaose -> D-Glucose + Maltoheptaose in the cytosol. Amylomaltase (maltohexaose) (EC 2.4.1.25), encoded by malQ [b3416].
- H2O + Maltoheptaose -> D-Glucose + Maltohexaose in the cytosol. Maltodextrin glucosidase (maltoheptaose) (EC 3.2.1.20), encoded by malZ [b0403].
- Maltose + Maltotriose -> D-Glucose + Maltotetraose in the cytosol. Amylomaltase (maltotriose) (EC 2.4.1.25), encoded by malQ [b3416].
- Acetyl-CoA + Maltose <-> Acetyl-maltose + CoA in the cytosol. Maltose O-acetyltransferase (EC 2.3.1.79), encoded by maa [b0459].
- Lactose + H2O -> D-Glucose + D-Galactose in the cytosol. B-galactosidase (EC 3.2.1.108, 3.2.1.23), encoded by lacZ [b0344].
- ATP + D-Galactose <-> H+ + ADP + Alpha-D-Galactose 1-phosphate in the cytosol. Galactokinase (EC 2.7.1.6), encoded by galK [b0757].
- D-Xylose <-> D-Xylulose in the cytosol. Xylose isomerase (EC 5.3.1.5), encoded by xylA [b3565].
- D-Xylulose + ATP -> H+ + D-Xylulose 5-phosphate + ADP in the cytosol. Xylulokinase (EC 2.7.1.17), encoded by araB [b0063] or xylB [b3564].
- L-Ribulose 5-phosphate <-> D-Xylulose 5-phosphate in the cytosol. L-ribulose-phosphate 4-epimerase (EC 5.1.3.4), encoded by araD [b0061] or ulaF [b4198] or sgbE [b3583].
- Butanal + NAD+ + H2O -> 2 H+ + Butyrate (n-C4:0) + NADH in the cytosol. Aldehyde dehydrogenase (butanal, NAD), no gene assigned.
- Acetyl-CoA + Butyrate (n-C4:0) -> Acetate + Butanoyl-CoA in the cytosol. Acetyl-CoA:butyrate-CoA transferase (EC 2.8.3.8), encoded by atoA [b2222] and atoD [b2221].
- H+ + O2 + Trans-Cinnamate + NADH -> NAD+ + Cis-3-(3-carboxyethenyl)-3,5-cyclohexadiene-1,2-diol in the cytosol. Cinnamate dioxygenase (EC 1.14.12.19), encoded by hcaD [b2542] and hcaE [b2538] and hcaC [b2540] and hcaF [b2539].
- NAD+ + Cis-3-(3-carboxyethenyl)-3,5-cyclohexadiene-1,2-diol -> H+ + 2,3-dihydroxicinnamic acid + NADH in the cytosol. 2,3-dihydroxycinnamate dehydrogenase (EC 1.3.1.87), encoded by hcaB [b2541].
- O2 + 2,3-dihydroxicinnamic acid -> H+ + 2-hydroxy-6-ketononatrienedioate in the cytosol. 2,3-dihydroxycinnamate 1,2-dioxygenase (EC 1.13.11.16), encoded by mhpB [b0348].
- 2-hydroxy-6-ketononatrienedioate + H2O -> H+ + Fumarate + 2-Oxopent-4-enoate in the cytosol. 2-hydroxy-6-ketononotrienedioate hydrolase (EC 3.7.1.14), encoded by mhpC [b0349].
- H2O + 2-Oxopent-4-enoate -> 4-Hydroxy-2-oxopentanoate in the cytosol. 2-oxopent-4-enoate hydratase (EC 4.2.1.80), encoded by mhpD [b0350].
- 4-Hydroxy-2-oxopentanoate -> Pyruvate + Acetaldehyde in the cytosol. 4-hydroxy-2-oxopentanoate aldolase (EC 4.1.2, 4.1.2.n4, 4.1.3.39), encoded by mhpE [b0352].
- NADP+ + H2O + Acetaldehyde -> Acetate + 2 H+ + NADPH in the cytosol. Aldehyde dehydrogenase (acetaldehyde, NADP) (EC 1.2.1.-, 1.2.1.4, 1.2.1.5), encoded by aldB [b3588] or yqhD [b3011] or yghA [b3003] or ybbO [b0493] or ahr [b4269].
- NAD+ + Galactitol 1-phosphate <-> H+ + D-Tagatose 6-phosphate + NADH in the cytosol. Galactitol-1-phosphate dehydrogenase (EC 1.1.1.251, 1.1.1.), encoded by gatD [b2091].
- D-Tagatose 6-phosphate + ATP -> H+ + ADP + D-Tagatose 1,6-biphosphate in the cytosol. Phosphofructokinase (EC 2.7.1.11, 2.7.1.144, 2.7.1.56), encoded by pfkA [b3916].
- NAD+ + D-Mannonate <-> H+ + D-Fructuronate + NADH in the cytosol. Mannonate oxidoreductase (EC 1.1.1.57), encoded by uxuB [b4323].
- D-Glucuronate <-> D-Fructuronate in the cytosol. Glucuronate isomerase (D-glucuronate) (EC 5.3.1.12), encoded by uxaC [b3092].
- NAD+ + D-Altronate <-> H+ + D-Tagaturonate + NADH in the cytosol. Tagaturonate reductase (EC 1.1.1.58), encoded by uxaB [b1521].
- D-Galacturonate <-> D-Tagaturonate in the cytosol. Glucuronate isomerase (D-galacturonate) (EC 5.3.1.12), encoded by uxaC [b3092].
- 2-Phosphoglycolate + H2O -> Glycolate + Phosphate in the cytosol. Phosphoglycolate phosphatase (EC 3.1.3.18), encoded by gph [b3385].
- Glycolate + Ubiquinone-8 -> Glyoxylate + Ubiquinol-8 in the cytosol. Glycolate oxidase, encoded by glcD [b2979] and glcE [b4468] and glcF [b4467].
- Glycolate + Menaquinone 8 -> Glyoxylate + Menaquinol 8 in the cytosol. Glycolate oxidase, encoded by glcD [b2979] and glcE [b4468] and glcF [b4467].
- Glycolate + 2-Demethylmenaquinone 8 -> Glyoxylate + 2-Demethylmenaquinol 8 in the cytosol. Glycolate oxidase, encoded by glcD [b2979] and glcE [b4468] and glcF [b4467].
- H+ + 2,5-diketo-D-gluconate + NADPH -> NADP+ + 5-Dehydro-D-gluconate in the cytosol. 2,5-diketo-D-gluconate reductase (NADPH) (EC 1.1.1, 1.1.1.215), encoded by ghrB [b3553].
- H+ + 5-Dehydro-D-gluconate + NADH <-> L-Idonate + NAD+ in the cytosol. L-idonate 5-dehydrogenase (EC 1.1.1.264, 1.1.1.366), encoded by idnD [b4267].
- H+ + 5-Dehydro-D-gluconate + NADPH -> L-Idonate + NADP+ in the cytosol. L-indonate 5-dehydrogenase (NADP) (EC 1.1.1.264), encoded by idnD [b4267].
- H+ + 5-Dehydro-D-gluconate + NADPH -> D-Gluconate + NADP+ in the cytosol. 5-dehydro-D-gluconate reductase (EC 1.1.1, 1.1.1.69), encoded by idnO [b4266].
- ATP + D-Gluconate -> H+ + ADP + 6-Phospho-D-gluconate in the cytosol. Gluconokinase (EC 2.7.1.12), encoded by gntK [b3437] or idnK [b4268].
- 6-Phospho-D-gluconate + H2O -> Phosphate + D-Gluconate in the cytosol. Phosphogluconate phosphatase, encoded by yieH [b3715] or yqaB [b2690].
- NAD+ + D-Gluconate <-> H+ + 5-Dehydro-D-gluconate + NADH in the cytosol. 5-keto-D-gluconate 5-reductase, encoded by kduD [b2842] or idnO [b4266].
- Adenosine + H2O -> D-Ribose + Adenine in the cytosol. Adenosine hydrolase (EC 3.2.2.1, 3.2.2.7, 3.2.2.8), encoded by rihC [b0030].
- D-Fructose 1-phosphate + ATP -> H+ + ADP + D-Fructose 1,6-bisphosphate in the cytosol. Fructose-1-phosphate kinase (EC 2.7.1.56), encoded by fruK [b2168].
- H+ + 2,3-Dioxo-L-gulonate + NADH -> NAD+ + 3-Dehydro-L-gulonate in the cytosol. 2,3 dioxo-L-gulonate reductase (EC 1.1.1.130), encoded by yiaK [b3575].
- ATP + 3-Dehydro-L-gulonate -> 3-keto-L-gulonate-6-phosphate + H+ + ADP in the cytosol. 3-keto-L-gulonate kinase (EC 2.7.1.53), encoded by lyxK [b3580].
- 3-keto-L-gulonate-6-phosphate + H+ -> L-Xylulose 5-phosphate + CO2 in the cytosol. 3-keto-L-gulonate 6-phosphate decarboxylase (EC 4.1.1.85), encoded by ulaD [b4196] or sgbH [b3581].
- L-Xylulose 5-phosphate -> L-Ribulose 5-phosphate in the cytosol. L-xylulose 5-phosphate 3-epimerase (EC 5.-.-.-, 5.1.3.22), encoded by ulaE [b4197] or sgbU [b3582].
- H+ + 2,5-diketo-D-gluconate + NADPH -> 2-Dehydro-L-gulonate + NADP+ in the cytosol. 2,5-diketo-D-gluconate reductase, encoded by dkgA [b3012] or dkgB [b0207].
- H+ + 2-Dehydro-L-gulonate + NADH -> L-Idonate + NAD+ in the cytosol. 2-dehydro-L-gulonate reductase (NADH), encoded by ghrB [b3553].
- H+ + 2-Dehydro-L-gulonate + NADPH -> L-Idonate + NADP+ in the cytosol. 2-dehydro-L-gulonate reductase (NADPH), encoded by ghrB [b3553].
- H+ + 2-Dehydro-L-gulonate + NADH -> NAD+ + D-Gluconate in the cytosol. 2-Dehydro-L-gulonate reductase to gluconate (NADH), encoded by ghrB [b3553].
- H+ + 2-Dehydro-L-gulonate + NADPH -> D-Gluconate + NADP+ in the cytosol. 2-Dehydro-L-gulonate reductase to gluconate (NADPH), encoded by ghrB [b3553].
- L-Arabinose <-> L-Ribulose in the cytosol. L-arabinose isomerase (EC 5.3.1.4, 5.3.1.5), encoded by araA [b0062].
- ATP + L-Ribulose -> H+ + ADP + L-Ribulose 5-phosphate in the cytosol. L-ribulokinase (L-ribulose) (EC 2.7.1.16), encoded by araB [b0063].
- H2O + Melibiose -> D-Glucose + D-Galactose in the cytosol. A-galactosidase (melibiose) (EC 3.2.1.22), encoded by melA [b4119].
- L-Fucose <-> L-fuculose in the cytosol. L-fucose isomerase (EC 5.3.1.3), encoded by fucI [b2802].
- ATP + L-fuculose -> H+ + ADP + L-Fuculose 1-phosphate in the cytosol. L-fuculokinase (EC 2.7.1.51), encoded by fucK [b2803].
- H+ + O2 + 3-(3-hydroxy-phenyl)propionate + NADH -> 3-(2,3-Dihydroxyphenyl)propanoate + NAD+ + H2O in the cytosol. 3-(3-hydroxy-phenyl)propionate hydroxylase (EC 1.14.13.127), encoded by mhpA [b0347].
- 3-(2,3-Dihydroxyphenyl)propanoate + O2 -> H+ + 2-Hydroxy-6-oxonona-2,4-diene-1,9-dioate in the cytosol. 2,3-dihydroxypheylpropionate 1,2-dioxygenase (EC 1.13.11.16), encoded by mhpB [b0348].
- H2O + 2-Hydroxy-6-oxonona-2,4-diene-1,9-dioate -> H+ + Succinate + 2-Oxopent-4-enoate in the cytosol. 2-hydroxy-6-ketonona-2,4-dienedioic acid hydrolase (EC 3.7.1.14), encoded by mhpC [b0349].
- L-ascorbate-6-phosphate + H2O -> 3-keto-L-gulonate-6-phosphate + H+ in the cytosol. L-ascorbate 6-phosphate lactonase (EC 3.1.1, 3.1.1.-), encoded by ulaG [b4192].
- 2(alpha-D-Mannosyl-6-phosphate)-D-glycerate + H2O -> (R)-Glycerate + D-Mannose 6-phosphate in the cytosol. 2-O-alpha-mannosyl-6-phosphate-D-glycerate hydrolase (EC 3.2.1.170), encoded by mngB [b0732].
- H+ + 2-Hydroxy-3-oxopropanoate + NADH <-> NAD+ + (R)-Glycerate in the cytosol. Tartronate semialdehyde reductase (EC 1.1.1, 1.1.1.60), encoded by glxR [b0509] or garR [b3125].
- NAD+ + (-)-Ureidoglycolate -> H+ + NADH + Oxalureate in the cytosol. Ureidoglycolate dehydrogenase (EC 1.1.1.154, 1.1.1.350), encoded by allD [b0517].
- N-acetylmuramate 6-phosphate + H2O -> N-Acetyl-D-glucosamine 6-phosphate + D-Lactate in the cytosol. N-acetylmuramate 6-phosphate hydrolase (EC 4.2.1.126), encoded by murQ [b2428].
- N-Acetyl-D-glucosamine 6-phosphate + H2O -> Acetate + D-Glucosamine 6-phosphate in the cytosol. N-acetylglucosamine-6-phosphate deacetylase (EC 3.5.1.25), encoded by nagA [b0677].
- H2O + D-Glucosamine 6-phosphate -> Ammonium + D-Fructose 6-phosphate in the cytosol. Glucosamine-6-phosphate deaminase (EC 3.5.99.6), encoded by nagB [b0678].
- N-Acetyl-D-mannosamine 6-phosphate <-> N-Acetyl-D-glucosamine 6-phosphate in the cytosol. N-acetylmannosamine 6-phosphate epimerase (EC 5.1.3.9), encoded by nanE [b3223].
- Cytidine + H2O -> D-Ribose + Cytosine in the cytosol. Cytidine hydrolase (EC 3.2.2.3, 3.2.2.8), encoded by rihB [b2162] or rihA [b0651] or rihC [b0030].
- 2-Oxoglutarate + O2 + Taurine -> H+ + Sulfite + Aminoacetaldehyde + Succinate + CO2 in the cytosol. Taurine dioxygenase (EC 1.14.11.17), encoded by tauD [b0368].
- 2-Deoxy-D-ribose 1-phosphate <-> 2-Deoxy-D-ribose 5-phosphate in the cytosol. Phosphopentomutase 2 (deoxyribose) (EC 5.4.2.7), encoded by deoB [b4383].
- 2-Deoxy-D-ribose 5-phosphate -> Glyceraldehyde 3-phosphate + Acetaldehyde in the cytosol. Deoxyribose-phosphate aldolase (EC 4.1.2.4), encoded by deoC [b4381].
- N-Acetylneuraminate -> N-Acetyl-D-mannosamine + Pyruvate in the cytosol. N-Acetylneuraminate lyase (EC 4.1.3.3), encoded by nanA [b3225].
- ATP + N-Acetyl-D-mannosamine -> H+ + ADP + N-Acetyl-D-mannosamine 6-phosphate in the cytosol. N-acetyl-D-mannosamine kinase (EC 2.7.1.60), encoded by nanK [b3222].
- D-Glucarate -> 5-Dehydro-4-deoxy-D-glucarate + H2O in the cytosol. Glucarate dehydratase (EC 4.2.1.40), encoded by gudX [b2788] or gudD [b2787].
- 5-Dehydro-4-deoxy-D-glucarate -> 2-Hydroxy-3-oxopropanoate + Pyruvate in the cytosol. 5-dehydro-4-deoxyglucarate aldolase (EC 4.1.2.20), encoded by garL [b3126].
- Hydroxypyruvate <-> 2-Hydroxy-3-oxopropanoate in the cytosol. Hydroxypyruvate isomerase (EC 5.3.1.22), encoded by hyi [b0508].
- H+ + O2 + Phenylpropanoate + NADH -> NAD+ + Cis-3-(3-carboxyethyl)-3,5-cyclohexadiene-1,2-diol in the cytosol. Phenylpropanoate Dioxygenase (EC 1.14.12.19), encoded by hcaD [b2542] and hcaE [b2538] and hcaC [b2540] and hcaF [b2539].
- NAD+ + Cis-3-(3-carboxyethyl)-3,5-cyclohexadiene-1,2-diol -> H+ + 3-(2,3-Dihydroxyphenyl)propanoate + NADH in the cytosol. 2,3-dihydroxyphenylpropionate dehydrogenase (EC 1.3.1.87), encoded by hcaB [b2541].
- Arbutin 6-phosphate + H2O -> D-Glucose 6-phosphate + Hydroquinone in the cytosol. Arbutin 6-phosphate glucohydrolase (EC 3.2.1.86), encoded by bglA [b2901] or bglB [b3721] or ascB [b2716].
- H+ + O2 + 3-hydroxycinnamic acid + NADH -> 2,3-dihydroxicinnamic acid + NAD+ + H2O in the cytosol. 3-hydroxycinnamate hydroxylase (EC 1.14.13.127), encoded by mhpA [b0347].
- 6 H2O + Myo-Inositol hexakisphosphate -> Myo-Inositol + 6 Phosphate in the periplasm. Phytase (periplasm), encoded by appA [b0980].
- H2O + Trehalose -> 2 D-Glucose in the periplasm. Alpha,alpha-trehalase (periplasm) (EC 3.2.1.28), encoded by treA [b1197].
- NAD+ + D-Malate -> Pyruvate + NADH + CO2 in the cytosol. Malate decarboxylating oxidoreductase (decarboxylating) (EC 1.1.1.83), encoded by dmlA [b1800].
- L-Lyxose -> L-Xylulose in the cytosol. Lyxose isomerase (EC 5.3.1.-), encoded by rhaA [b3903].
- ATP + L-Xylulose -> H+ + L-Xylulose 5-phosphate + ADP in the cytosol. L-xylulokinase (EC 2.7.1.53), encoded by araB [b0063] or lyxK [b3580].
- Beta D-Galactose -> D-Galactose in the periplasm. Aldose-1-epimerase (EC 5.1.3.3), encoded by galM [b0756].
- H2O + UDPgalactose -> Alpha-D-Galactose 1-phosphate + 2 H+ + UMP in the periplasm. UDPgalactose pyrophosphohydrolase (EC 3.6.1.45), encoded by ushA [b0480].
- H2O + Alpha-D-Galactose 1-phosphate -> D-Galactose + Phosphate in the periplasm. D-galactose 1-phosphatase (EC 3.1.3.94), encoded by agp [b1002].
- H2O + UDP-N-acetyl-D-glucosamine -> 2 H+ + N-Acetyl-D-glucosamine 1-phosphate + UMP in the periplasm. UDP-N-acetyl-D-glucosamine pyrophosphohydrolase (periplasm) (EC 3.6.1.45), encoded by ushA [b0480].
- H2O + N-Acetyl-D-glucosamine 1-phosphate -> N-Acetyl-D-glucosamine + Phosphate in the periplasm. N-acetyl-D-glucosamine 1-phosphatase (periplasm) (EC 3.1.3.10), no gene assigned.
- H2O + UDP-N-acetyl-D-galactosamine -> 2 H+ + N-Acetyl-D-galactosamine 1-phosphate + UMP in the periplasm. UDP-N-acetyl-D-galactosamine pyrophosphohydrolase (periplasm) (EC 3.6.1.45), encoded by ushA [b0480].
- H2O + N-Acetyl-D-galactosamine 1-phosphate -> N-Acetyl-D-galactosamine + Phosphate in the periplasm. N-acetyl-D-galactosamine 1-phosphatase (periplasm) (EC 3.1.3.10), no gene assigned.
- H2O + UDP-D-glucuronate -> 2 H+ + D-Glucuronate 1-phosphate + UMP in the periplasm. UDP-D-glucuronate pyrophosphohydrolase (periplasm), encoded by ushA [b0480].
- H2O + D-Glucuronate 1-phosphate -> D-Glucuronate + Phosphate in the periplasm. Glucuronate 1-phosphate phosphatase (periplasm), no gene assigned.
- 2,3-diaminopropionate + H2O -> 2 Ammonium + Pyruvate in the cytosol. 2,3-diaminopropionate amonnia lyase (EC 4.3.1.15), encoded by ygeX [b2871].
- H2O + Lactose -> D-Galactose + D-Glucose in the periplasm. B-galactosidase (EC 3.2.1.108, 3.2.1.23), encoded by bglX [b2132].
- D Arabinose <-> D-Ribulose in the cytosol. L-fucose isomerase (EC 5.3.1.3), encoded by fucI [b2802].
- H2O + Alpha-D-Ribose 5-phosphate -> D-Ribose + Phosphate in the periplasm. Ribose 5-phosphate phosphatase, encoded by aphA [b4055] or phoA [b0383].
- Alpha-D-Ribose 1-phosphate + ATP -> H+ + D-Ribose 1,5-bisphosphate + ADP in the cytosol. Ribose 1-phosphokinase, no gene assigned.
- D-Ribose 1,5-bisphosphate + ATP -> ADP + 5-Phospho-alpha-D-ribose 1-diphosphate in the cytosol. Ribose-1,5-bisphosphokinase (EC 2.7.4.23), encoded by phnN [b4094].
- 1,4-alpha-D-glucan -> Maltohexaose in the cytosol. Alpha-amylase, encoded by amyA [b1927].
- 1,4-alpha-D-glucan -> Maltohexaose in the periplasm. Alpha-amylase (periplasm), encoded by malS [b3571].
- Uridine + H2O -> D-Ribose + Uracil in the cytosol. Uridine hydrolase (EC 3.2.2.3), encoded by rihB [b2162] or rihA [b0651] or rihC [b0030].
- D-Allose + ATP -> H+ + ADP + D-Allose 6-phosphate in the cytosol. Allose kinase (EC 2.7.1.55), encoded by alsK [b4084].
- D-Allose 6-phosphate <-> Allulose 6-phosphate in the cytosol. Allose 6-phosphate isomerase (EC 5.3.1.6), encoded by rpiB [b4090].
- H+ + NADPH + D-Lactaldehyde -> (R)-Propane-1,2-diol + NADP+ in the cytosol. Propane-1,2-diol:NADP+ 1-oxidoreductase (EC 1.1.1), encoded by yahK [b0325].
- D-Galactarate -> 5-Dehydro-4-deoxy-D-glucarate + H2O in the cytosol. Galactarate dehydratase (EC 4.2.1.42), encoded by garD [b3128].
- H+ + 2,5-diketo-D-gluconate + NADH -> NAD+ + 5-Dehydro-D-gluconate in the cytosol. 2,5-diketo-D-gluconate reductase (NADH), encoded by ghrB [b3553].
- H2O + Glycerol 2-phosphate -> Glycerol + Phosphate in the periplasm. Glycerol 2-phosphate phosphatase (periplasmic) (EC 3.1.3.19), encoded by aphA [b4055] or phoA [b0383].
- H2O + UDPglucose -> 2 H+ + D-Glucose 1-phosphate + UMP in the periplasm. UDPglucose pyrophosphohydrolase (EC 3.6.1.45, 3.6.1.8, 3.6.1.9), encoded by ushA [b0480].
- NADP+ + H2O + Propanal -> 2 H+ + Propionate (n-C3:0) + NADPH in the cytosol. Aldehyde dehydrogenase (propanal, NADP), encoded by aldB [b3588] or ahr [b4269] or yqhD [b3011].
- D-Galactonate -> H2O + 2-Dehydro-3-deoxy-D-galactonate in the cytosol. Galactonate dehydratase (EC 4.2.1.140, 4.2.1.6), encoded by dgoD [b4478].
- ATP + 2-Dehydro-3-deoxy-D-galactonate -> H+ + ADP + 2-Dehydro-3-deoxy-D-galactonate 6-phosphate in the cytosol. 2-dehydro-3-deoxygalactonokinase (EC 2.7.1.178, 2.7.1.58), encoded by dgoK [b3693].
- 2 Deoxy D glucose 6 phosphate + H2O -> Phosphate + 2 Deoxy D glucose in the cytosol. 2 deoxyglucose 6 phosphatase (EC 3.1.3.68), encoded by yigL [b3826] or hxpB [b1727] or hxpA [b2293] or cof [b0446].
- 2-Oxobutanoate + CoA -> Propanoyl-CoA + Formate in the cytosol. 2-Oxobutanoate formate lyase (EC 2.3.1, 2.3.1.54), encoded by ((pflA [b0902] and pflB [b0903]) and grcA [b2579]) or (pflA [b0902] and pflB [b0903]) or (pflA [b0902] and tdcE [b3114]).
- Oxalate + Formyl-CoA(4-) <-> Oxalyl-CoA + Formate in the cytosol. Formyl-CoA Transferase (EC 2.8.3.16), encoded by frc [b2374].
- H+ + Oxalyl-CoA -> Formyl-CoA(4-) + CO2 in the cytosol. Oxalyl-CoA decarboxylase (EC 4.1.1.8), encoded by oxc [b2373].
- 6-Phospho-beta-D-glucosyl-(1,4)-D-glucose + H2O -> D-Glucose + D-Glucose 6-phosphate in the cytosol. 6-phospho-beta-glucosidase, encoded by chbF [b1734] or ascB [b2716] or bglB [b3721].
- D-tartrate -> H2O + Oxaloacetate in the cytosol. D(-)-tartrate dehydratase (EC 4.2.1.81), encoded by fumB [b4122].
- Psicoselysine <-> Fructoselysine in the cytosol. Fructoselysine 3-epimerase, encoded by frlC [b4474].
- ATP + Fructoselysine -> Fructoselysine Phosphate + H+ + ADP in the cytosol. Fructoselysine Kinase, encoded by frlD [b3374].
- NAD+ + L-Galactonate -> H+ + D-Tagaturonate + NADH in the cytosol. L-galactonate oxidoreductase (EC 1.1.1.), encoded by lgoD [b4358].
- Cyclic diguanosine monophosphate + H2O -> H+ + 5-Phosphoguanylyl(3->5)guanosine in the cytosol. 3,5-cyclic-nucleotide phosphodiesterase, encoded by pdeF [b2503] or dosP [b1489] or pdeH [b3525] or pdeR [b1285] or pdeL [b0315].
- NAD+ + Phenylacetaldehyde + H2O <-> 2 H+ + Phenylacetic acid + NADH in the cytosol. Aldehyde dehydrogenase (phenylacetaldehyde, NAD) (EC 1.2.1.39, 1.2.1.5), encoded by feaB [b1385].
- Phenylacetic acid + ATP + CoA -> Phenylacetyl-CoA + Diphosphate + AMP in the cytosol. Phenylacetate-CoA ligase (EC 6.2.1.30), encoded by paaK [b1398].
- Phenylacetyl-CoA + H2O -> H+ + Phenylacetic acid + CoA in the cytosol. Phenylacetyl-CoA thioesterase, encoded by paaI [b1396].
- H+ + Phenylacetyl-CoA + O2 + NADPH -> NADP+ + H2O + Ring 1,2-epoxyphenylacetyl-CoA in the cytosol. Ring 1,2-phenylacetyl-CoA epoxidase (NADPH), encoded by paaD [b1391] and paaA [b1388] and paaE [b1392] and paaB [b1389] and paaC [b1390].
- Ring 1,2-epoxyphenylacetyl-CoA <-> 2-oxepin-2(3H)-ylideneacetyl-CoA in the cytosol. Ring 1,2-epoxyphenylacetyl-CoA isomerase (oxepin-CoA forming), encoded by paaG [b1394].
- NADP+ + 2 H2O + 2-oxepin-2(3H)-ylideneacetyl-CoA -> 2 H+ + 3-oxo-5,6-dehydrosuberyl-CoA + NADPH in the cytosol. Oxepin-CoA hydrolase/ 3-oxo-5,6-dehydrosuberyl-CoA semialdehyde dehydrogenase (NADP+), encoded by paaZ [b1387].
- 3-oxo-5,6-dehydrosuberyl-CoA + CoA -> Acetyl-CoA + 2,3-dehydroadipyl-CoA in the cytosol. 3-oxo-5,6-dehydrosuberyl-CoA thiolase (EC 2.3.1.223), encoded by paaJ [b1397] and paaG [b1394].
- H2O + 2,3-dehydroadipyl-CoA <-> (3S)-3-Hydroxyadipyl-CoA in the cytosol. 2,3-dehydroadipyl-CoA hydratase (EC 4.2.1.17), encoded by paaF [b1393].
- NAD+ + (3S)-3-Hydroxyadipyl-CoA <-> H+ + 3-Oxoadipyl-CoA + NADH in the cytosol. 3-hydroxyadipyl-CoA dehydrogenase (NAD+) (EC 1.1.1.157, 1.1.1.35), encoded by paaH [b1395].
- 3-Oxoadipyl-CoA + CoA -> Acetyl-CoA + Succinyl-CoA in the cytosol. 3-oxoadipyl-CoA thiolase (EC 2.3.1.16, 2.3.1.174), encoded by paaJ [b1397].
- Acetyl-CoA + Acetoacetate -> Acetate + Acetoacetyl-CoA in the cytosol. Acetyl-CoA:acetoacetyl-CoA transferase (EC 2.8.3.8, 2.8.3.9), encoded by (atoA [b2222] and atoD [b2221]) or ydiF [b1694].
- Acetyl-CoA + Hexanoate (n-C6:0) -> Acetate + Hexanoyl-CoA (n-C6:0CoA) in the cytosol. Acetyl-CoA:hexanoate-CoA transferase (EC 2.8.3.8), encoded by atoA [b2222] and atoD [b2221].
- D-Xylonate <-> H2O + 2-dehydro-3-deoxy-D-arabinonate in the cytosol. D-xylonate dehydratase, encoded by yagF [b0269] or yjhG [b4297].
- 1-O-methyl-Beta-D-glucuronate + H2O -> D-Glucuronate + Methanol in the cytosol. 1-O-Methyl-Beta-D-glucuronidase, encoded by uidA [b1617].
- O2 + Myo-Inositol <-> H+ + D-Glucuronate + H2O in the cytosol. Myo-Inositol:oxygen oxidoreductase (EC 1.13.99.1), encoded by yhiJ [b3488].
- H+ + 3-Hydroxypropanal + NADPH <-> 1,3-Propanediol + NADP+ in the cytosol. 1,3-propanediol dehydrogenase, encoded by yqhD [b3011].
- Glycerol 2-phosphate + H2O -> Phosphate + Glycerol in the cytosol. Glycerol-2-phosphate phosphatase (EC 3.1.3.19), encoded by suhB [b2533].
- 2 Reduced glutathione + 2-hydroxyethyldisulfide -> 2 Mercaptoethanol + Oxidized glutathione in the cytosol. 2-hydroxyethyldisulfide reductase, encoded by yghU [b2989] or yfcG [b2302].
- NAD+ + Cholate c -> H+ + 3?,12?-dihydroxy-7-oxo-5?-cholan-24-oate + NADH in the cytosol. 7-?-hydroxysteroid dehydrogenase, encoded by hdhA [b1619].
- Phenylhydantoin + H2O -> Phenylureidoacetic acid in the cytosol. Phenylhydantoinase, encoded by hyuA [b2873].
- 3 H+ + NADPH + 6,7-Dihydropteridine -> 5,6,7,8-tetrahydropteridine + NADP+ in the cytosol. Dihydropteridine reductase (EC 1.5.1.34), encoded by nfsB [b0578].
- 3 H+ + 6,7-Dihydropteridine + NADH -> NAD+ + 5,6,7,8-tetrahydropteridine in the cytosol. Dihydropteridine reductase (NADH) (EC 1.5.1.34), encoded by nfsB [b0578].
- 3,4-dihydroxyphenylacetyl-CoA + H2O -> H+ + 3-4-Dihydroxyphenylacetate + CoA in the cytosol. Hydroxyphenylacetyl-CoA thioesterase, encoded by paaI [b1396].
- Diacetylchitobiose-6-phosphate + H2O -> Acetate + N-monoacetylchitobiose 6'-phosphate in the cytosol. Chito-oligosaccharide mono-deacetylase, encoded by chbG [b1733].
- N-monoacetylchitobiose 6'-phosphate + H2O -> N-Acetyl-D-glucosamine 6-phosphate + D-Glucosamine in the cytosol. Monoacetylchitobiose-6-phosphate hydrolase, encoded by chbF [b1734].
- H+ + Curcumin + NADPH -> NADP+ + Dihydrocurcumin in the cytosol. NADPH-dependent curcumin reductase, encoded by curA [b1449].
- H+ + NADPH + Dihydrocurcumin -> NADP+ + Tetrahydrocurcumin in the cytosol. NADPH-dependent dihydrocurcumin reductase, encoded by curA [b1449].
- D-Erythrose 4-phosphate + H2O -> Phosphate + D-erythrose in the cytosol. Erythrose-4-phosphate phosphatase, encoded by ybiV [b0822] or hxpA [b2293] or yqaB [b2690] or yigL [b3826] or hxpB [b1727].
- D-Ribulose 5-phosphate + H2O -> D-Ribulose + Phosphate in the cytosol. Ribulose-5-Phosphate Phosphatase, encoded by hxpA [b2293].
- H2O + 3-Phosphohydroxypyruvate -> Phosphate + Hydroxypyruvate in the cytosol. 3-phosphohydroxypyruvate phosphatase, encoded by nudL [b1813].
- H+ + Hydroxypyruvate + NADPH -> NADP+ + (R)-Glycerate in the cytosol. Hydroxypyruvate reductase (NADPH) (EC 1.1.1, 1.1.1.79, 1.1.1.81), encoded by ghrA [b1033] or ghrB [b3553].
- H+ + Hydroxypyruvate + NADH -> NAD+ + (R)-Glycerate in the cytosol. Hydroxypyruvate reductase (NADH) (EC 1.1.1.26, 1.1.1.29, 1.1.1.81), encoded by ghrA [b1033] or ghrB [b3553].
- L-rhamnonate <-> 2-dehydro-3-deoxy-L-rhamnonate + H2O in the cytosol. L-rhamnonate dehydratase, encoded by rhmD [b2247].
- 1-(?-D-sulfoquinovosyl)glycerol + H2O -> Sulphoquinovose + Glycerol in the cytosol. Sulfoquinovosidase, encoded by yihQ [b3878].
- Sulphoquinovose -> 6-deoxy-6-sulphofructose in the cytosol. Sulfoquinovose isomerase, encoded by yihS [b3880].
- 6-deoxy-6-sulphofructose + ATP -> H+ + ADP + 6-deoxy-6-sulphofructose 1-phosphate in the cytosol. 6-deoxy-6-sulfofructose kinase, encoded by yihV [b3883].
- 6-deoxy-6-sulphofructose 1-phosphate -> Dihydroxyacetone phosphate + Sulpholactaldehyde in the cytosol. 6-deoxy-6-sulfofructose-1-phosphate aldolase, encoded by yihT [b3881].
- Sulpholactaldehyde + H+ + NADH -> NAD+ + 2,3-Dihydroxypropane-1-sulfonate in the cytosol. 3-sulfolactaldehyde reductase, encoded by yihU [b3882].
- Methylphosphonic acid + ATP -> ?-D-ribose-1-methylphosphonate-5-triphosphate + Adenine in the cytosol. ?-D-ribose 1-methylphosphonate 5-triphosphate synthase, encoded by phnL [b4096] and phnH [b4100] and phnI [b4099] and phnG [b4101].
- ?-D-ribose-1-methylphosphonate-5-triphosphate + H2O -> H+ + ?-D-ribose-1-methylphosphonate 5-phosphate + Diphosphate in the cytosol. RPnTP hydrolase, encoded by phnM [b4095].
- ?-D-ribose-1-methylphosphonate 5-phosphate -> 5-phospho-?-D-ribose 1,2-cyclic phosphate + Methane in the cytosol. Carbon-phosphorous lyase, encoded by phnJ [b4098].
- H2O + 5-phospho-?-D-ribose 1,2-cyclic phosphate -> H+ + D-Ribose 1,5-bisphosphate in the cytosol. 5-phospho-?-D-ribosyl 1,2-cyclic phosphate phosphodiesterase, encoded by phnP [b4092].
- D-Fructose 1-phosphate + H2O -> D-Fructose + Phosphate in the cytosol. D-fructose 1-phosphate phosphatase, encoded by yqaB [b2690] or hxpA [b2293] or ybiV [b0822] or yidA [b3697].
- NAD+ + 3-Hydroxypropanal + H2O -> 2 H+ + NADH + 3-Hydroxypropanoate in the cytosol. 3-Hydroxypropanal Dehydrogenase, encoded by puuC [b1300].
- 2-hydroxycyclohepta-1,4,6-triene-1-carboxyl-CoA + H2O -> 2-hydroxycyclohepta-1,4,6-triene-1-carboxylate + CoA in the cytosol. 2-hydroxycyclohepta-1,4,6-triene-1-carboxyl-CoA thioesterase, encoded by paaY [b1400].
- Gamma-glutamyl-gamma aminobutyric acid + H2O -> L-Glutamate + 4-Aminobutanoate in the cytosol. Gamma-glutamyl-gamma-aminobutyric acid hydrolase (EC 3.5.1.94), encoded by puuD [b1298].
- ATP + L-Glutamate + Putrescine -> H+ + ADP + Phosphate + Gamma-glutamyl-putrescine in the cytosol. Gamma glutamyl putrescine synthase (EC 6.3.1.11), encoded by puuA [b1297].
- O2 + Gamma-glutamyl-putrescine + H2O -> Ammonium + Hydrogen peroxide + Gamma-glutamyl-gamma-butyraldehyde in the cytosol. Gamma glutamyl putrescine oxidase, encoded by puuB [b1301].
- NADP+ + H2O + Gamma-glutamyl-gamma-butyraldehyde <-> Gamma-glutamyl-gamma aminobutyric acid + 2 H+ + NADPH in the cytosol. Gamma-glutamyl-gamma aminobutyric acid dehydrogenase (EC 1.2.1.-), encoded by puuC [b1300].